Valine, leucine and isoleucine degradation in Agrobacterium fabrum str C58
Subsystem of EMBL GEMs Agrobacterium fabrum str C58, a genome-scale metabolic model of Agrobacterium fabrum str C58. It holds 3 reactions and 2 genes.
The model file names no subsystems; reactions are grouped by the subsystem or pathway that their identifiers have in BiGG, VMH, KEGG or MetaCyc, so a group may be only a fragment of its pathway.

- H2O + Trans-2-Methylbut-2-enoyl-CoA ⇌ (S)-3-Hydroxy-2-methylbutyryl-CoA in the cytosol. 2 Methylprop 2 enoyl CoA  2 Methylbut 2 enoyl CoA (EC 4.2.1.17), encoded by NP_354425.1.
- NAD+ + (S)-3-Hydroxy-2-methylbutyryl-CoA ⇌ H+ + NADH + 2-Methyl-3-acetoacetyl-CoA in the cytosol. 3 hydroxyacyl CoA dehydrogenase  2 Methylacetoacetyl CoA (EC 1.1.1.35), no gene assigned.
- CoA + 2-Methyl-3-acetoacetyl-CoA → Acetyl-CoA + Propanoyl-CoA in the cytosol. 2-Methylacetyl-CoA thiolase (EC 2.3.1.9), encoded by NP_355699.1.

Genes: NP_354425.1, NP_355699.1